SRR9205993.asm1 (Gibbons-Lab/2021_microbiome_course_data): Glyoxylate Metabolism
Organism: an organism or community that the file does not name
4 reactions and 3 genes.
The model file names no subsystems; reactions are grouped by the subsystem or pathway that their identifiers have in BiGG, VMH, KEGG or MetaCyc, so a group may be only a fragment of its pathway.

1. 4HGLSD, EC 1.2.1.88
   L 4 Hydroxyglutamate semialdehyde + H2O + NAD+ <=> L erythro 4 Hydroxyglutamate + 2 H+ + NADH  (cytosol)
   Genes: k141_43_340

2. Dehydroglycine Hydratase (DHGLYH)
   Dehydroglycine + H2O + H+ => Glyoxylate + Ammonium  (cytosol)
   Genes: none (spontaneous)

3. Glycolate dehydrogenase (NAD) (GLYCLTDx), EC 1.1.1.26, 1.1.1.29, 1.1.1.79
   Glyoxylate + H+ + NADH => Glycolate + NAD+  (cytosol)
   Genes: k141_43_213 or k141_7_202

4. Glycolate dehydrogenase (NADP) (GLYCLTDy), EC 1.1.1.79
   Glyoxylate + H+ + NADPH => Glycolate + NADP+  (cytosol)
   Genes: k141_7_202